# Phosphonate and phosphinate metabolism - Klebsiella michiganensis M1
KEGG pathway kom00440
Organism: Klebsiella michiganensis M1 (Prokaryotes > Bacteria > Enterobacteria > Klebsiella)
The steps and any description are KEGG's general ones. This genome's genes are matched to them by orthology.
Class: Metabolism > Metabolism of other amino acids

[Reactions]
  Phosphonoacetaldehyde => Acetaldehyde. Phosphonoacetaldehyde + H2O <=> Acetaldehyde + Orthophosphate (R00747, EC 3.11.1.1). Catalysed by phosphonoacetaldehyde hydrolase: HR38_04875.
  Methylphosphonate => alpha-D-Ribose 1-methylphosphonate 5-triphosphate. ATP + Methylphosphonate <=> alpha-D-Ribose 1-methylphosphonate 5-triphosphate + Adenine (R10185, EC 2.7.8.37). Catalysed by alpha-D-ribose 1-methylphosphonate 5-triphosphate synthase subunit PhnL: HR38_07225; alpha-D-ribose 1-methylphosphonate 5-triphosphate synthase subunit PhnI: HR38_07240; alpha-D-ribose 1-methylphosphonate 5-triphosphate synthase subunit PhnH: phnH (HR38_07245); alpha-D-ribose 1-methylphosphonate 5-triphosphate synthase subunit PhnG: HR38_07250.
  alpha-D-Ribose 1-methylphosphonate 5-triphosphate => alpha-D-Ribose 1-methylphosphonate 5-phosphate. alpha-D-Ribose 1-methylphosphonate 5-triphosphate + H2O <=> alpha-D-Ribose 1-methylphosphonate 5-phosphate + Diphosphate (R10186, EC 3.6.1.63). Catalysed by alpha-D-ribose 1-methylphosphonate 5-triphosphate diphosphatase: HR38_07220.
  alpha-D-Ribose 1-methylphosphonate 5-phosphate => Methane + alpha-D-Ribose 1,2-cyclic phosphate 5-phosphate. alpha-D-Ribose 1-methylphosphonate 5-phosphate + S-Adenosyl-L-methionine + Reduced acceptor <=> alpha-D-Ribose 1,2-cyclic phosphate 5-phosphate + Methane + L-Methionine + 5'-Deoxyadenosine + Acceptor (R10204, EC 4.7.1.1). Catalysed by alpha-D-ribose 1-methylphosphonate 5-phosphate C-P lyase: HR38_07235.
  alpha-D-Ribose 1,2-cyclic phosphate 5-phosphate => D-Ribose 1,5-bisphosphate. alpha-D-Ribose 1,2-cyclic phosphate 5-phosphate + H2O <=> D-Ribose 1,5-bisphosphate (R10205, EC 3.1.4.55). Catalysed by phosphoribosyl 1,2-cyclic phosphate phosphodiesterase: phnP (HR38_07210).
  2-Aminoethylphosphonate => Phosphonoacetaldehyde. 2-Aminoethylphosphonate + Pyruvate <=> Phosphonoacetaldehyde + L-Alanine (R04152, EC 2.6.1.37). Catalysed by 2-aminoethylphosphonate-pyruvate transaminase: HR38_04870.
